B22L (wtscott31/megasphaera-mjr8396c-gem): glucose and glucose-1-phosphate degradation
Organism: an organism or community that the file does not name
42 reactions and 2 genes.

1. ATP:D-glucose 6-phosphotransferase (rxn00216_c0), EC 2.7.1.1, 2.7.1.2
   D-Glucose + ATP → H+ + ADP + D-glucose-6-phosphate  (cytosol)
   Genes: NZ_CP007443_1_1024
   KEGG R00299; MetaNetX MNXR100612

2. alpha-D-Glucose 1-phosphate 1,6-phosphomutase (rxn00704_c0), EC 5.4.2.2
   Glucose-1-phosphate ⇌ D-glucose-6-phosphate  (cytosol)
   Genes: NZ_CP007443_1_374
   KEGG R08639; MetaNetX MNXR102548

3. ITP:D-glucose 6-phosphotransferase (rxn00518_c0), EC 2.7.1.1, 2.7.1.2
   D-Glucose + ITP → H+ + D-glucose-6-phosphate + IDP  (cytosol)
   Genes: NZ_CP007443_1_1024
   KEGG R00725; MetaNetX MNXR105324

4. ATP:D-fructose 6-phosphotransferase (rxn00547_c0), EC 2.7.1.1, 2.7.1.2
   ATP + D-Fructose → H+ + ADP + D-fructose-6-phosphate  (cytosol)
   Genes: NZ_CP007443_1_1024
   KEGG R00760; MetaNetX MNXR106668

5. ITP:D-fructose 6-phosphotransferase (rxn00635_c0), EC 2.7.1.1, 2.7.1.2
   D-Fructose + ITP → H+ + IDP + D-fructose-6-phosphate  (cytosol)
   Genes: NZ_CP007443_1_1024
   KEGG R00876; MetaNetX MNXR106729

6. D-Ribose 1,5-phosphomutase (rxn00778_c0), EC 5.4.2.2
   Ribose 1-phosphate ⇌ ribose-5-phosphate  (cytosol)
   Genes: NZ_CP007443_1_374
   MetaNetX MNXR106810

7. dATP:D-glucose 6-phosphotransferase (rxn00841_c0), EC 2.7.1.1, 2.7.1.2
   D-Glucose + dATP → H+ + D-glucose-6-phosphate + dADP  (cytosol)
   Genes: NZ_CP007443_1_1024
   KEGG R01139; MetaNetX MNXR105325

8. dATP:D-fructose 6-phosphotransferase (rxn00842_c0), EC 2.7.1.1, 2.7.1.2
   D-Fructose + dATP → H+ + D-fructose-6-phosphate + dADP  (cytosol)
   Genes: NZ_CP007443_1_1024
   KEGG R01140; MetaNetX MNXR106836

9. ATP:D-mannose 6-phosphotransferase (rxn00975_c0), EC 2.7.1.1, 2.7.1.2
   ATP + D-Mannose → H+ + ADP + D-mannose-6-phosphate  (cytosol)
   Genes: NZ_CP007443_1_1024
   KEGG R01326; MetaNetX MNXR95795

10. ITP:D-mannose 6-phosphotransferase (rxn00976_c0), EC 2.7.1.1, 2.7.1.2
   ITP + D-Mannose → H+ + IDP + D-mannose-6-phosphate  (cytosol)
   Genes: NZ_CP007443_1_1024
   KEGG R01327; MetaNetX MNXR105328

11. dATP:D-mannose 6-phosphotransferase (rxn00978_c0), EC 2.7.1.1, 2.7.1.2
   dATP + D-Mannose → H+ + dADP + D-mannose-6-phosphate  (cytosol)
   Genes: NZ_CP007443_1_1024
   KEGG R01330; MetaNetX MNXR105329

12. ATP:beta-D-glucose 6-phosphotransferase (rxn01169_c0), EC 2.7.1.1, 2.7.1.2
   beta-D-Glucose + ATP → H+ + ADP + beta-D-Glucose 6-phosphate  (cytosol)
   Genes: NZ_CP007443_1_1024
   KEGG R01600; MetaNetX MNXR107081

13. alpha-D-glucose 1,6-phosphomutase (rxn12204_c0), EC 5.4.2.2
   Glucose-1-phosphate ⇌ beta-D-Glucose 6-phosphate  (cytosol)
   Genes: NZ_CP007443_1_374

14. ATP:D-glucosamine 6-phosphotransferase (rxn01439_c0), EC 2.7.1.1, 2.7.1.2
   ATP + GLUM → H+ + ADP + D-Glucosamine phosphate  (cytosol)
   Genes: NZ_CP007443_1_1024
   KEGG R01961; MetaNetX MNXR100613

15. ITP:D-glucosamine 6-phosphotransferase (rxn01442_c0), EC 2.7.1.1, 2.7.1.2
   ITP + GLUM → H+ + IDP + D-Glucosamine phosphate  (cytosol)
   Genes: NZ_CP007443_1_1024
   KEGG R01964; MetaNetX MNXR105330

16. dATP:D-glucosamine 6-phosphotransferase (rxn01443_c0), EC 2.7.1.1, 2.7.1.2
   dATP + GLUM → H+ + D-Glucosamine phosphate + dADP  (cytosol)
   Genes: NZ_CP007443_1_1024
   KEGG R01965; MetaNetX MNXR105331

17. ATP:D-hexose 6-phosphotransferase (rxn02042_c0), EC 2.7.1.1, 2.7.1.2
   ATP + D-Hexose → ADP + D-Hexose 6-phosphate  (cytosol)
   Genes: NZ_CP007443_1_1024
   KEGG R02848; MetaNetX MNXR107773

18. ITP:D-hexose 6-phosphotransferase (rxn02043_c0), EC 2.7.1.1, 2.7.1.2
   ITP + D-Hexose → IDP + D-Hexose 6-phosphate  (cytosol)
   Genes: NZ_CP007443_1_1024
   KEGG R02849; MetaNetX MNXR107774

19. dATP:D-hexose 6-phosphotransferase (rxn02044_c0), EC 2.7.1.1, 2.7.1.2
   dATP + D-Hexose → dADP + D-Hexose 6-phosphate  (cytosol)
   Genes: NZ_CP007443_1_1024
   KEGG R02850; MetaNetX MNXR107775

20. ATP:D-hexose 6-phosphotransferase (rxn02057_c0), EC 2.7.1.1, 2.7.1.2
   ATP + Sorbitol → H+ + ADP + Sorbitol 6-phosphate  (cytosol)
   Genes: NZ_CP007443_1_1024
   KEGG R02865; MetaNetX MNXR107786

21. ITP:D-hexose 6-phosphotransferase (rxn02059_c0), EC 2.7.1.1, 2.7.1.2
   ITP + Sorbitol → H+ + IDP + Sorbitol 6-phosphate  (cytosol)
   Genes: NZ_CP007443_1_1024
   KEGG R02867; MetaNetX MNXR107788

22. dATP:D-hexose 6-phosphotransferase (rxn02060_c0), EC 2.7.1.1, 2.7.1.2
   Sorbitol + dATP → H+ + dADP + Sorbitol 6-phosphate  (cytosol)
   Genes: NZ_CP007443_1_1024
   KEGG R02868; MetaNetX MNXR107789

23. alpha-D-Hexose 1-phosphate 1,6-phosphomutase (rxn02379_c0), EC 5.4.2.2
   alpha-D-Hexose 1-phosphate ⇌ alpha-D-Hexose 6-phosphate  (cytosol)
   Genes: NZ_CP007443_1_374
   KEGG R03319; MetaNetX MNXR108091

24. ITP:D-glucose 6-phosphotransferase (rxn15058_c0), EC 2.7.1.1, 2.7.1.2
   ITP + ALPHA-D-GLUCOSE → H+ + IDP + 6-O-phosphonato-alpha-D-glucopyranose  (cytosol)
   Genes: NZ_CP007443_1_1024

25. ITP:D-glucose 6-phosphotransferase (rxn15059_c0), EC 2.7.1.1, 2.7.1.2
   beta-D-Glucose + ITP → H+ + IDP + beta-D-Glucose 6-phosphate  (cytosol)
   Genes: NZ_CP007443_1_1024

26. ATP:D-fructose 6-phosphotransferase (rxn15081_c0), EC 2.7.1.1, 2.7.1.2
   ATP + D-Fructose → H+ + ADP + 6-O-phosphonato-beta-D-fructofuranose  (cytosol)
   Genes: NZ_CP007443_1_1024

27. ITP:D-fructose 6-phosphotransferase (rxn15084_c0), EC 2.7.1.1, 2.7.1.2
   D-Fructose + ITP → H+ + IDP + 6-O-phosphonato-beta-D-fructofuranose  (cytosol)
   Genes: NZ_CP007443_1_1024

28. D-Ribose 1,5-phosphomutase (rxn15115_c0), EC 5.4.2.2
   Ribose 1-phosphate ⇌ alpha-D-Ribose 5-phosphate  (cytosol)
   Genes: NZ_CP007443_1_374

29. dATP:D-glucose 6-phosphotransferase (rxn15148_c0), EC 2.7.1.1, 2.7.1.2
   dATP + ALPHA-D-GLUCOSE → H+ + dADP + 6-O-phosphonato-alpha-D-glucopyranose  (cytosol)
   Genes: NZ_CP007443_1_1024

30. dATP:D-glucose 6-phosphotransferase (rxn15149_c0), EC 2.7.1.1, 2.7.1.2
   beta-D-Glucose + dATP → H+ + dADP + beta-D-Glucose 6-phosphate  (cytosol)
   Genes: NZ_CP007443_1_1024

31. dATP:D-fructose 6-phosphotransferase (rxn15150_c0), EC 2.7.1.1, 2.7.1.2
   D-Fructose + dATP → H+ + dADP + 6-O-phosphonato-beta-D-fructofuranose  (cytosol)
   Genes: NZ_CP007443_1_1024

32. ATP:D-mannose 6-phosphotransferase (rxn15173_c0), EC 2.7.1.1, 2.7.1.2
   ATP + ALPHA-D-MANNOSE → H+ + ADP + D-mannose-6-phosphate  (cytosol)
   Genes: NZ_CP007443_1_1024

33. ATP:D-mannose 6-phosphotransferase (rxn15174_c0), EC 2.7.1.1, 2.7.1.2
   ATP + beta-D-Mannose → H+ + ADP + D-mannose-6-phosphate  (cytosol)
   Genes: NZ_CP007443_1_1024

34. ITP:D-mannose 6-phosphotransferase (rxn15175_c0), EC 2.7.1.1, 2.7.1.2
   ITP + ALPHA-D-MANNOSE → H+ + IDP + D-mannose-6-phosphate  (cytosol)
   Genes: NZ_CP007443_1_1024

35. ITP:D-mannose 6-phosphotransferase (rxn15176_c0), EC 2.7.1.1, 2.7.1.2
   ITP + beta-D-Mannose → H+ + IDP + D-mannose-6-phosphate  (cytosol)
   Genes: NZ_CP007443_1_1024

36. dATP:D-mannose 6-phosphotransferase (rxn15180_c0), EC 2.7.1.1, 2.7.1.2
   dATP + ALPHA-D-MANNOSE → H+ + dADP + D-mannose-6-phosphate  (cytosol)
   Genes: NZ_CP007443_1_1024

37. dATP:D-mannose 6-phosphotransferase (rxn15181_c0), EC 2.7.1.1, 2.7.1.2
   dATP + beta-D-Mannose → H+ + dADP + D-mannose-6-phosphate  (cytosol)
   Genes: NZ_CP007443_1_1024

38. ATP:alpha-D-glucose 6-phosphotransferase (rxn15249_c0), EC 2.7.1.1, 2.7.1.2
   ATP + ALPHA-D-GLUCOSE → H+ + ADP + 6-O-phosphonato-alpha-D-glucopyranose  (cytosol)
   Genes: NZ_CP007443_1_1024

39. ATP:D-glucosamine 6-phosphotransferase (rxn15284_c0), EC 2.7.1.1, 2.7.1.2
   ATP + beta-D-Glucosamine → H+ + ADP + D-Glucosamine phosphate  (cytosol)
   Genes: NZ_CP007443_1_1024

40. ITP:D-glucosamine 6-phosphotransferase (rxn15287_c0), EC 2.7.1.1, 2.7.1.2
   ITP + beta-D-Glucosamine → H+ + IDP + D-Glucosamine phosphate  (cytosol)
   Genes: NZ_CP007443_1_1024

41. dATP:D-glucosamine 6-phosphotransferase (rxn15288_c0), EC 2.7.1.1, 2.7.1.2
   dATP + beta-D-Glucosamine → H+ + D-Glucosamine phosphate + dADP  (cytosol)
   Genes: NZ_CP007443_1_1024

42. ATP:D-fructose 6-phosphotransferase (rxn15435_c0), EC 2.7.1.1, 2.7.1.2
   ATP + FRUCTOSE → H+ + ADP + 6-O-phosphonato-beta-D-fructofuranose  (cytosol)
   Genes: NZ_CP007443_1_1024